PlantCoreMetabolism v1.3.0 (cropsinsilico/tissue-specific-FBA-models): colanicacidbuildingblocksbiosynthesis
Organism: an organism or community that the file does not name
4 reactions and 37 genes.

- FRUCTOSE-6P <=> MANNOSE-6P in the c1. MANNPISOM-RXN:Mannose-6-phosphate isomerase (EC 5.3.1.8), encoded by Glyma.18G296300 or Glyma.08G365900 or Glyma.19G049300 or Glyma.13G045700.
- 0.65 GTP + H+ + MANNOSE-1P + 0.35 aGTP => 0.35 aPPI + 0.65 PPi + GDP-MANNOSE in the c1. 2.7.7.13-RXN:Mannose-1-phosphate guanylyltransferase, encoded by Glyma.11G223700 or Glyma.18G034400 or Glyma.19G050100 or Glyma.06G186400 or Glyma.04G178400 or Glyma.14G065900 or Glyma.02G250800 or Glyma.11G223500 or Glyma.19G072300.
- 0.5 aUTP + 0.85 H+ + 0.5 UTP + GLC-1-P <=> 0.65 PPi + 0.35 aPPI + UDP_GLUCOSE in the c1. GLUC1PURIDYLTRANS-RXN:UTP--glucose-1-phosphate uridylyltransferase (EC 2.7.7.9), encoded by Glyma.12G133100 or Glyma.18G044400 or Glyma.18G025500 or Glyma.11G231700 or Glyma.04G245100 or Glyma.02G241100 or Glyma.19G104700 or Glyma.06G118100 or Glyma.04G245100 or Glyma.13G152500 or Glyma.09G113700 or Glyma.06G001900 or Glyma.U041600 or Glyma.10G114200 or Glyma.14G210700.
- 2 NAD + H2O + UDP_GLUCOSE => 2 NADH + UDP-GLUCURONATE + 3 H+ in the c1. UGD-RXN:NIL (EC 1.1.1.22), encoded by Glyma.01G057100 or Glyma.08G243000 or Glyma.13G057700 or Glyma.18G265100 or Glyma.14G115200 or Glyma.20G026400 or Glyma.05G022600 or Glyma.02G115400 or Glyma.19G028500 or Glyma.17G077000.